One subsystem of AGORA2 Salmonella enterica subsp enterica serovar Agona str 03 O 05, a genome-scale metabolic model of Salmonella enterica subsp enterica serovar Agona str 03 O 05, version 2.01: 3 reactions and 2 genes.

1. 6, 7-Dihydropteridine Reductase, EC 1.5.1.34
   6,7-dihydrobiopterin + H+ + NADH -> NAD+ + 5,6,7,8-tetrahydrobiopterin  (cytosol)
   Genes: SA03_RS15715

2. GTP Cyclohydrolase I, EC 3.5.4.16
   GTP + H2O -> 7,8-dihydroneopterin 3-triphosphate(4-) + Formate + H+  (cytosol)
   Genes: 1265636.3.4708_1.peg

3. NADPH:6, 7-Dihydropteridine Oxidoreductase Ec:1.5.1.34
   6,7-dihydrobiopterin + H+ + NADPH -> NADP+ + 5,6,7,8-tetrahydrobiopterin  (cytosol)
   Genes: SA03_RS15715

Genes: SA03_RS15715, 1265636.3.4708_1.peg

Subsystem: Tetrahydrobiopterin metabolism